Galactose metabolism in Selenomonas ruminantium L14
Subsystem of AGORA2 Selenomonas ruminantium L14, a genome-scale metabolic model of Selenomonas ruminantium L14, version 2.01. It holds 5 reactions and 11 genes.

- D-Glucose 1-phosphate + H+ + UTP <=> Diphosphate + UDPglucose in the cytosol. UTP-Glucose-1-Phosphate Uridylyltransferase (EC 2.7.7.9), encoded by Selenomonas_ruminantium_L14__.RAST.CDS.695. MetaNetX MNXR69105.
- UDPglucose <=> UDP-D-galactose(2-) in the cytosol. UDPglucose 4-Epimerase (EC 5.1.3.2), encoded by Selenomonas_ruminantium_L14__.RAST.CDS.389 or Selenomonas_ruminantium_L14__.RAST.CDS.1278 or Selenomonas_ruminantium_L14__.RAST.CDS.628 or Selenomonas_ruminantium_L14__.RAST.CDS.781 or Selenomonas_ruminantium_L14__.RAST.CDS.380 or Selenomonas_ruminantium_L14__.RAST.CDS.63. KEGG R00291; MetaNetX MNXR105057.
- D-galactopyranose 1-phosphate + H+ + UTP <=> Diphosphate + UDP-D-galactose(2-) in the cytosol. Galactose-1-Phosphate Uridylyltransferase (EC 2.7.7.10, 2.7.7.64), encoded by Selenomonas_ruminantium_L14__.RAST.CDS.782 or Selenomonas_ruminantium_L14__.RAST.CDS.950. Rhea 14212; KEGG R00502; MetaNetX MNXR100014.
- H2O + Lactose => D-Galactose + D-glucose in the cytosol. b-galactosidase (EC 3.2.1.23), encoded by Selenomonas_ruminantium_L14__.RAST.CDS.775. MetaNetX MNXR93705.
- ATP + D-Galactose => ADP + D-galactopyranose 1-phosphate + H+ in the cytosol. Galactokinase (EC 2.7.1.6), encoded by Selenomonas_ruminantium_L14__.RAST.CDS.780. MetaNetX MNXR32659.

Genes: Selenomonas_ruminantium_L14__.RAST.CDS.780, Selenomonas_ruminantium_L14__.RAST.CDS.782, Selenomonas_ruminantium_L14__.RAST.CDS.950, Selenomonas_ruminantium_L14__.RAST.CDS.695, Selenomonas_ruminantium_L14__.RAST.CDS.775, Selenomonas_ruminantium_L14__.RAST.CDS.389, Selenomonas_ruminantium_L14__.RAST.CDS.1278, Selenomonas_ruminantium_L14__.RAST.CDS.628, Selenomonas_ruminantium_L14__.RAST.CDS.781, Selenomonas_ruminantium_L14__.RAST.CDS.380, Selenomonas_ruminantium_L14__.RAST.CDS.63